SRR9274780.asm1 (Gibbons-Lab/2021_microbiome_course_data): Oxidative Phosphorylation
Organism: an organism or community that the file does not name
25 reactions and 32 genes.
The model file names no subsystems; reactions are grouped by the subsystem or pathway that their identifiers have in BiGG, VMH, KEGG or MetaCyc, so a group may be only a fragment of its pathway.

- ADP [cytosol] + 4 H+ [periplasm] + Phosphate [cytosol] <=> ATP [cytosol] + H2O [cytosol] + 3 H+ [cytosol]. ATP synthase (four protons for one ATP) (periplasm) (EC 3.6.3.14), encoded by k141_49_47 or (k141_49_40 and k141_49_47 and k141_49_48) or (k141_49_40 and k141_49_43 and k141_49_47 and k141_49_48).
- ATP [cytosol] + Calcium [extracellular space] + H2O [cytosol] => ADP [cytosol] + Calcium [cytosol] + H+ [cytosol] + Phosphate [cytosol]. Calcium transport via ABC system (EC 3.6.3.8), encoded by k141_39_120.
- 2 H+ [cytosol] + 0.5 O2 [cytosol] + Ubiquinol-8 [cytosol] => H2O [cytosol] + 2 H+ [extracellular space] + Ubiquinone-8 [cytosol]. Cytochrome oxidase bd (ubiquinol-8: 2 protons), encoded by k141_102_36 or k141_109_179.
- 2 H+ [cytosol] + 0.5 O2 [cytosol] + Ubiquinol-8 [cytosol] => H2O [cytosol] + 2 H+ [periplasm] + Ubiquinone-8 [cytosol]. Cytochrome oxidase bd (ubiquinol-8: 2 protons) (periplasm), encoded by k141_109_179.
- Hydrogen [cytosol] + 2 H+ [cytosol] + Ubiquinone-8 [cytosol] => 2 H+ [periplasm] + Ubiquinol-8 [cytosol]. Hydrogenase (ubiquinone-8: 2 protons) (periplasm), encoded by k141_29_84.
- L-Lactate + Ubiquinone-8 => Pyruvate + Ubiquinol-8 in the cytosol. L-Lactate dehydrogenase (ubiquinone) (EC 1.1.2.3), encoded by k141_109_191.
- 4 H+ [cytosol] + Nicotinamide adenine dinucleotide - reduced [cytosol] + Ubiquinone-8 [cytosol] => 3 H+ [periplasm] + Nicotinamide adenine dinucleotide [cytosol] + Ubiquinol-8 [cytosol]. NADH dehydrogenase (ubiquinone-8 & 3 protons) (periplasm) (EC 1.6.5.3), encoded by (k141_29_76 and k141_29_78 and k141_29_79 and k141_29_80 and k141_29_82 and k141_29_83 and k141_29_84 and k141_29_85) or (k141_29_76 and k141_29_78 and k141_29_79 and k141_29_81 and k141_29_82 and k141_29_83 and k141_29_84 and k141_29_85) or (k141_29_76 and k141_29_78 and k141_29_79 and k141_29_80 and k141_29_81 and k141_29_82 and k141_29_83 and k141_29_84 and k141_29_85).
- 2-Demethylmenaquinone 8 [cytosol] + 4 H+ [cytosol] + Nicotinamide adenine dinucleotide - reduced [cytosol] => 2-Demethylmenaquinol 8 [cytosol] + 3 H+ [periplasm] + Nicotinamide adenine dinucleotide [cytosol]. NADH dehydrogenase (demethylmenaquinone-8 & 3 protons) (periplasm) (EC 1.6.5.3), encoded by (k141_29_76 and k141_29_78 and k141_29_79 and k141_29_80 and k141_29_82 and k141_29_83 and k141_29_84 and k141_29_85) or (k141_29_76 and k141_29_78 and k141_29_79 and k141_29_80 and k141_29_81 and k141_29_82 and k141_29_83 and k141_29_84 and k141_29_85).
- H+ + Nicotinamide adenine dinucleotide - reduced + Ubiquinone-8 => Nicotinamide adenine dinucleotide + Ubiquinol-8 in the cytosol. NADH dehydrogenase (ubiquinone-8 ), encoded by k141_110_23 or k141_29_76 or (k141_29_76 and k141_29_78 and k141_29_79 and k141_29_80 and k141_29_81 and k141_29_82 and k141_29_83 and k141_29_84).
- 2-Demethylmenaquinone 8 + H+ + Nicotinamide adenine dinucleotide - reduced => 2-Demethylmenaquinol 8 + Nicotinamide adenine dinucleotide in the cytosol. NADH dehydrogenase (demethylmenaquinone-8 & 0 protons), encoded by (k141_29_77 and k141_29_78 and k141_29_82 and k141_29_83 and k141_29_84 and k141_29_85) or (k141_29_76 and k141_29_78 and k141_29_79 and k141_29_80 and k141_29_81 and k141_29_82 and k141_29_83 and k141_29_84).
- H+ + Nicotinamide adenine dinucleotide phosphate - reduced + Ubiquinone-8 => Nicotinamide adenine dinucleotide phosphate + Ubiquinol-8 in the cytosol. NADPH Quinone Reductase (Ubiquinone-8), encoded by k141_110_23.
- Nicotinamide adenine dinucleotide + Nicotinamide adenine dinucleotide phosphate - reduced => Nicotinamide adenine dinucleotide - reduced + Nicotinamide adenine dinucleotide phosphate in the cytosol. NAD transhydrogenase (EC 1.6.1.1, 1.6.1.2, 1.6.1.3), encoded by k141_94_35.
- 5 H+ + 3 Nicotinamide adenine dinucleotide - reduced + Nitrite => 2 H2O + 3 Nicotinamide adenine dinucleotide + Ammonium in the cytosol. Nitrite Reductase (NADH) (EC 1.7.1.15, 1.7.1.4), encoded by k141_73_132.
- ATP + Phosphate => ADP + Diphosphate in the cytosol. Polyphosphate kinase, encoded by k141_106_49 or k141_49_37.
- ATP + Diphosphate => ADP + Inorganic triphosphate in the cytosol. Polyphosphate kinase, encoded by k141_106_49 or k141_49_37.
- 2 O2 + Ubiquinol-8 => 2 H+ + 2 Superoxide anion + Ubiquinone-8 in the cytosol. Quinol monooxygenase (Ubiquinol-8), no gene assigned.
- Flavin adenine dinucleotide reduced + Ubiquinone-8 => Flavin adenine dinucleotide oxidized + Ubiquinol-8 in the cytosol. Succinate dehyrdogenase, encoded by k141_106_19.
- Ubiquinone-8 + Succinate => Fumarate + Ubiquinol-8 in the cytosol. Succinate dehydrogenase (irreversible), encoded by k141_39_58.
- 2 H+ [periplasm] + Nicotinamide adenine dinucleotide - reduced [cytosol] + Nicotinamide adenine dinucleotide phosphate [cytosol] => 2 H+ [cytosol] + Nicotinamide adenine dinucleotide [cytosol] + Nicotinamide adenine dinucleotide phosphate - reduced [cytosol]. NAD(P) transhydrogenase (periplasm) (EC 1.6.1.1), encoded by k141_94_35.
- H+ + Nicotinamide adenine dinucleotide phosphate - reduced + Oxidized thioredoxin => Nicotinamide adenine dinucleotide phosphate + Reduced thioredoxin in the cytosol. Thioredoxin reductase (NADPH) (EC 1.6.4.5, 1.8.1.9), encoded by k141_131_63 or k141_140_8 or k141_29_205 or k141_73_29 or (k141_140_8 and k141_19_88) or (k141_140_8 and k141_29_205) or (k141_140_8 and k141_73_29).
- 2 H+ [cytosol] + Menaquinol 8 [cytosol] + 0.5 O2 [cytosol] => H2O [cytosol] + 2 H+ [periplasm] + Menaquinone 8 [cytosol]. Cytochrome oxidase bd (menaquinol-8: 2 protons) (periplasm), encoded by k141_109_179 or (k141_102_36 and k141_109_179 and k141_17_61).
- L-Lactate + Menaquinone 8 => Menaquinol 8 + Pyruvate in the cytosol. L-Lactate dehydrogenase (menaquinone) (EC 1.1.2.3), encoded by k141_109_191.
- H+ + Menaquinone 8 + Nicotinamide adenine dinucleotide - reduced => Menaquinol 8 + Nicotinamide adenine dinucleotide in the cytosol. NADH dehydrogenase (menaquinone-8 & 0 protons), encoded by (k141_29_77 and k141_29_78 and k141_29_82 and k141_29_83 and k141_29_84 and k141_29_85) or (k141_29_76 and k141_29_78 and k141_29_79 and k141_29_80 and k141_29_81 and k141_29_82 and k141_29_83 and k141_29_84).
- 4 H+ [cytosol] + Menaquinone 8 [cytosol] + Nicotinamide adenine dinucleotide - reduced [cytosol] => 3 H+ [periplasm] + Menaquinol 8 [cytosol] + Nicotinamide adenine dinucleotide [cytosol]. NADH dehydrogenase (menaquinone-8 & 3 protons) (periplasm) (EC 1.6.5.3), encoded by (k141_29_76 and k141_29_78 and k141_29_79 and k141_29_80 and k141_29_82 and k141_29_83 and k141_29_84 and k141_29_85) or (k141_29_76 and k141_29_78 and k141_29_79 and k141_29_80 and k141_29_81 and k141_29_82 and k141_29_83 and k141_29_84 and k141_29_85).
- H+ + Menaquinone 8 + Nicotinamide adenine dinucleotide phosphate - reduced => Menaquinol 8 + Nicotinamide adenine dinucleotide phosphate in the cytosol. NADPH Quinone Reductase (Menaquinone-8), encoded by k141_10_5.

Genes: k141_49_47, k141_49_40, k141_49_48, k141_49_43, k141_39_120, k141_102_36, k141_109_179, k141_17_61, k141_29_84, k141_109_191, k141_29_77, k141_29_78, k141_29_82, k141_29_83, k141_29_85, k141_29_76, k141_29_79, k141_29_80, k141_29_81, k141_110_23, k141_10_5, k141_94_35, k141_73_132, k141_106_49, k141_49_37, k141_106_19, k141_39_58, k141_131_63, k141_140_8, k141_29_205, k141_73_29, k141_19_88